# Cardiolipin Biosynthesis CL(8:0/24:0/24:0/i-24:0) (SMP0288194)

Organism: Homo sapiens
Category: Metabolite Pathway / Metabolic

## Summary
Cardiolipin (CL) is an important component of the inner mitochondrial membrane where it constitutes about 20% of the total lipid composition. It is essential for the optimal function of numerous enzymes that are involved in mitochondrial energy metabolism (Wikipedia). Cardiolipin biosynthesis occurs mainly in the mitochondria, but there also exists an alternative synthesis route for CDP-diacylglycerol that takes place in the endoplasmic reticulum. This second route may supplement this pathway. All membrane-localized enzymes are coloured dark green in the image. First, dihydroxyacetone phosphate (or glycerone phosphate) from glycolysis is used by the cytosolic enzyme glycerol-3-phosphate dehydrogenase [NAD(+)] to synthesize sn-glycerol 3-phosphate. Second, the mitochondrial outer membrane enzyme glycerol-3-phosphate acyltransferase esterifies an acyl-group to the sn-1 position of sn-glycerol 3-phosphate to form 1-acyl-sn-glycerol 3-phosphate (lysophosphatidic acid or LPA). Third, the enzyme 1-acyl-sn-glycerol-3-phosphate acyltransferase converts LPA into phosphatidic acid (PA or 1,2-diacyl-sn-glycerol 3-phosphate) by esterifying an acyl-group to the sn-2 position of the glycerol backbone. PA is then transferred to the inner mitochondrial membrane to continue cardiolipin synthesis. Fourth, magnesium-dependent phosphatidate cytidylyltransferase catalyzes the conversion of PA into CDP-diacylglycerol. Fifth, CDP-diacylglycerol--glycerol-3-phosphate 3-phosphatidyltransferase synthesizes phosphatidylglycerophosphate (PGP). Sixth, phosphatidylglycerophosphatase and protein-tyrosine phosphatase dephosphorylates PGP to form phosphatidylglycerol (PG). Last, cardiolipin synthase catalyzes the synthesis of cardiolipin by transferring a phosphatidyl group from a second CDP-diacylglycerol to PG. It requires a divalent metal cation cofactor.

## Reactions among these elements
1. Dihydroxyacetone phosphate + NADH => Glycerol 3-phosphate + NAD; catalysed by Glycerol-3-phosphate dehydrogenase [NAD(+)], cytoplasmic (GPD1)
2. Octanoyl-CoA + Glycerol 3-phosphate => Coenzyme A + LysoPA(8:0/0:0); catalysed by Glycerol-3-phosphate acyltransferase (GPAM)

## Proteins
Glycerol-3-phosphate dehydrogenase [NAD(+)], cytoplasmic (GPD1, P21695); 1-Acyl-sn-glycerol-3-phosphate acyltransferase epsilon (AGPAT5, Q9NUQ2); Phosphatidate cytidylyltransferase 2 (CDS2, O95674); CDP-diacylglycerol--glycerol-3-phosphate 3-phosphatidyltransferase, mitochondrial (PGS1, Q32NB8); Phosphatidylglycerophosphatase and protein-tyrosine phosphatase 1 (PTPMT1, Q8WUK0); Cardiolipin synthase (CRLS1, Q9UJA2); Glycerol-3-phosphate acyltransferase

## Genes in the diagram
GPAM

## Metabolites
Coenzyme A; Cytidine monophosphate; Cytidine triphosphate; Dihydroxyacetone phosphate; Glycerol 3-phosphate; Hydrogen Ion; LysoPA(8:0/0:0); NAD; NADH; Octanoyl-CoA; PG(16:0/16:0); Phosphate; Pyrophosphate; Tetracosanoyl-CoA  ; Water

## References
PMID 16678169, PMID 21173190, PMID 22409430, PMID 16460752, PMID 24549054, PMID 7772607, PMID 14702039, PMID 17974005